A KEGG organism pathway
Organism: Enterobacter cloacae ECNIH4 (Prokaryotes > Bacteria > Enterobacteria > Enterobacter)
Genes are placed on KEGG's reference pathway by orthology. The organism may not use every step.

[Genes]
* ECNIH4_21980: UDP-phosphate N-acetylglucosaminyl 1-phosphate transferase [K02851; EC 2.7.8.33, 2.7.8.35]

The pathway described above: O-Antigen repeat unit biosynthesis - Enterobacter cloacae ECNIH4
KEGG pathway ecln00542
Class: Metabolism > Glycan biosynthesis and metabolism
